Pathway: Lipopolysaccharide biosynthesis - Rhizobium leguminosarum bv. trifolii WSM2304
KEGG pathway rlt00540
Organism: Rhizobium leguminosarum bv. trifolii WSM2304 (Prokaryotes > Bacteria > Alphaproteobacteria > Rhizobium)
Derived from the reference map by orthology, which does not show that the pathway is active here.
Only part of this genome's gene assignments is listed here.
Class: Metabolism > Glycan biosynthesis and metabolism

[KDO2-lipid A biosynthesis, Raetz pathway, LpxL-LpxM type (module M00060, partly present)]
1) UDP-N-acetyl-alpha-D-glucosamine => UDP-3-O-(3-hydroxytetradecanoyl)-N-acetylglucosamine. (3R)-3-Hydroxytetradecanoyl-[acyl-carrier protein] + UDP-N-acetyl-alpha-D-glucosamine <=> Acyl-carrier protein + UDP-3-O-(3-hydroxytetradecanoyl)-N-acetylglucosamine (R04567, EC 2.3.1.129). Catalysed by UDP-N-acetylglucosamine acyltransferase: Rleg2_1593.
2) UDP-3-O-(3-hydroxytetradecanoyl)-N-acetylglucosamine => UDP-3-O-(3-hydroxytetradecanoyl)-D-glucosamine. UDP-3-O-(3-hydroxytetradecanoyl)-N-acetylglucosamine + H2O <=> UDP-3-O-(3-hydroxytetradecanoyl)-D-glucosamine + Acetate (R04587, EC 3.5.1.108). Catalysed by UDP-3-O-[3-hydroxymyristoyl] N-acetylglucosamine deacetylase: Rleg2_2585.
3) UDP-3-O-(3-hydroxytetradecanoyl)-D-glucosamine => UDP-2,3-bis(3-hydroxytetradecanoyl)glucosamine. UDP-3-O-(3-hydroxytetradecanoyl)-D-glucosamine + (3R)-3-Hydroxytetradecanoyl-[acyl-carrier protein] <=> UDP-2,3-bis(3-hydroxytetradecanoyl)glucosamine + Acyl-carrier protein (R04550, EC 2.3.1.191). Catalysed by UDP-3-O-[3-hydroxymyristoyl] glucosamine N-acyltransferase: Rleg2_1591.
4) UDP-2,3-bis(3-hydroxytetradecanoyl)glucosamine => Lipid X. UDP-2,3-bis(3-hydroxytetradecanoyl)glucosamine + H2O <=> UMP + Lipid X (R04549, EC 3.6.1.54). Catalysed by UDP-2,3-diacylglucosamine hydrolase: Rleg2_1594.
5) UDP-2,3-bis(3-hydroxytetradecanoyl)glucosamine + Lipid X => Lipid A disaccharide. UDP-2,3-bis(3-hydroxytetradecanoyl)glucosamine + Lipid X <=> UDP + Lipid A disaccharide (R04606, EC 2.4.1.182). Catalysed by lipid-A-disaccharide synthase: Rleg2_1595.
6) Lipid A disaccharide => 2,3,2'3'-Tetrakis(3-hydroxytetradecanoyl)-D-glucosaminyl-1,6-beta-D-glucosamine 1,4'-bisphosphate. ATP + Lipid A disaccharide <=> ADP + 2,3,2'3'-Tetrakis(3-hydroxytetradecanoyl)-D-glucosaminyl-1,6-beta-D-glucosamine 1,4'-bisphosphate (R04657, EC 2.7.1.130). Catalysed by tetraacyldisaccharide 4'-kinase: Rleg2_0490.
7) 2,3,2'3'-Tetrakis(3-hydroxytetradecanoyl)-D-glucosaminyl-1,6-beta-D-glucosamine 1,4'-bisphosphate => 3-Deoxy-D-manno-octulosonyl-lipid IV(A). 2,3,2'3'-Tetrakis(3-hydroxytetradecanoyl)-D-glucosaminyl-1,6-beta-D-glucosamine 1,4'-bisphosphate + CMP-3-deoxy-D-manno-octulosonate <=> 3-Deoxy-D-manno-octulosonyl-lipid IV(A) + CMP (R04658, EC 2.4.99.12). Catalysed by 3-deoxy-D-manno-octulosonic-acid transferase: Rleg2_0488.
8) 3-Deoxy-D-manno-octulosonyl-lipid IV(A) => KDO2-lipid IVA. 3-Deoxy-D-manno-octulosonyl-lipid IV(A) + CMP-3-deoxy-D-manno-octulosonate <=> KDO2-lipid IVA + CMP (R05074, EC 2.4.99.13). Catalysed by 3-deoxy-D-manno-octulosonic-acid transferase: Rleg2_0488.
9) KDO2-lipid IVA => Lauroyl-KDO2-lipid IV(A). Dodecanoyl-[acyl-carrier protein] + KDO2-lipid IVA <=> Lauroyl-KDO2-lipid IV(A) + Acyl-carrier protein (R05146, EC 2.3.1.241). Catalysed by Kdo2-lipid IVA lauroyltransferase/acyltransferase: Rleg2_2112.
10) Lauroyl-KDO2-lipid IV(A) => KDO2-lipid A. Reaction R05075.

[Further reactions]
* Octadecanoyl-[acyl-carrier protein] + H. pylori KDO2-lipid IVA <=> Stearoyl-KDO2-lipid IVA + Acyl-carrier protein (R12193, EC 2.3.1.-). Catalysed by Kdo2-lipid IVA lauroyltransferase/acyltransferase: Rleg2_2112.
* 3-Deoxy-D-manno-octulosonyl-lipid IV(A) + CMP-3-deoxy-D-manno-octulosonate <=> Di[3-deoxy-D-manno-octulosonyl]-lipid IV(A) + CMP (R06285, EC 2.4.99.13). Catalysed by 3-deoxy-D-manno-octulosonic-acid transferase: Rleg2_0488.

[Other genes on the map]
* Rleg2_6494: O-antigen polymerase [K02847; EC 2.4.99.26]
